Transport, periplasmatic in Escherichia coli 97 0003 (part 6 of 6)
Subsystem of AGORA2 Escherichia coli 97 0003, a genome-scale metabolic model of Escherichia coli 97 0003, version 2.01. It holds 1140 reactions.

961. Glucuronate transport in via proton symport SCH 57871 Glucuronide, periplasmatic (SCH_57871_GLCt2pp)
   proton [periplasm] + SCH 57871 Glucuronide [periplasm] → proton [cytosol] + SCH 57871 Glucuronide [cytosol]

962. beta-glucuronidase reaction product export SCH 57871, periplasmatic (SCH_57871tepp)
   SCH 57871 [cytosol] → SCH 57871 [periplasm]

963. SCH 57871 diffusion extracellular to periplasm (SCH_57871tex)
   SCH 57871 [extracellular space] ⇌ SCH 57871 [periplasm]

964. selenite diffusion extracellular to periplasm (SELNItex)
   selenite [extracellular space] ⇌ selenite [periplasm]

965. selenate diffusion extracellular to periplasm (SELtex)
   selenate [extracellular space] ⇌ selenate [periplasm]

966. D-serine diffusion extracellular to periplasm (SER_Dtex)
   D-serine [extracellular space] ⇌ D-serine [periplasm]

967. d_Serine transport via proton symport, periplasmatic (DSERt2rpp)
   proton [periplasm] + D-serine [periplasm] ⇌ proton [cytosol] + D-serine [cytosol]

968. L-serine diffusion extracellular to periplasm (SER_Ltex)
   L-serine [extracellular space] ⇌ L-serine [periplasm]

969. Major Facilitator (Mfs) Tcdb:2.A.18.8.1, periplasmatic (r2471pp)
   proton [periplasm] + L-serine [periplasm] → proton [cytosol] + L-serine [cytosol]

970. Major Facilitator (Mfs) Tcdb:2.A.1.44.1, periplasmatic (r2526pp)
   L-serine [periplasm] ⇌ L-serine [cytosol]

971. Nw 1689 Acyl Glucuronide diffusion extracellular to periplasm (SFND_1689_GLCtex)
   Nw 1689 Acyl Glucuronide [extracellular space] ⇌ Nw 1689 Acyl Glucuronide [periplasm]

972. Glucuronate transport in via proton symport Nw 1689 Acyl Glucuronide, periplasmatic (SFND_1689_GLCt2pp)
   proton [periplasm] + Nw 1689 Acyl Glucuronide [periplasm] → proton [cytosol] + Nw 1689 Acyl Glucuronide [cytosol]

973. beta-glucuronidase reaction product export Nw 1689 (N-Dealkylated Safinamide), periplasmatic (SFND_1689tepp)
   Nw 1689 (N-Dealkylated Safinamide) [cytosol] → Nw 1689 (N-Dealkylated Safinamide) [periplasm]

974. Nw 1689 (N-Dealkylated Safinamide) diffusion extracellular to periplasm (SFND_1689tex)
   Nw 1689 (N-Dealkylated Safinamide) [extracellular space] ⇌ Nw 1689 (N-Dealkylated Safinamide) [periplasm]

975. Sulfathiazole Glucuronide diffusion extracellular to periplasm (SFTZ_GLCtex)
   Sulfathiazole Glucuronide [extracellular space] ⇌ Sulfathiazole Glucuronide [periplasm]

976. Glucuronate transport in via proton symport Sulfathiazole Glucuronide, periplasmatic (SFTZ_GLCt2pp)
   proton [periplasm] + Sulfathiazole Glucuronide [periplasm] → proton [cytosol] + Sulfathiazole Glucuronide [cytosol]

977. beta-glucuronidase reaction product export Sulfathiazole, periplasmatic (SFTZtepp)
   Sulfathiazole [cytosol] → Sulfathiazole [periplasm]

978. Sulfathiazole diffusion extracellular to periplasm (SFTZtex)
   Sulfathiazole [extracellular space] ⇌ Sulfathiazole [periplasm]

979. Siroheme diffusion extracellular to periplasm (SHEMEtex)
   Siroheme [extracellular space] ⇌ Siroheme [periplasm]

980. Siroheme transport via ABC system, periplasmatic (SHEMEabcpp)
   ATP [cytosol] + Water [cytosol] + Siroheme [periplasm] → ADP [cytosol] + proton [cytosol] + hydrogenphosphate [cytosol] + Siroheme [cytosol]

981. simvastatin-acyl-glucuronide diffusion extracellular to periplasm (SIMVGLUCtex)
   simvastatin-acyl-glucuronide [extracellular space] ⇌ simvastatin-acyl-glucuronide [periplasm]

982. Glucuronate transport in via proton symport simvastatin-acyl-glucuronide, periplasmatic (SIMVGLUCt2pp)
   proton [periplasm] + simvastatin-acyl-glucuronide [periplasm] → proton [cytosol] + simvastatin-acyl-glucuronide [cytosol]

983. 2-Sulfamoylacetylphenol Glucuronide diffusion extracellular to periplasm (SMAP_GLCtex)
   2-Sulfamoylacetylphenol Glucuronide [extracellular space] ⇌ 2-Sulfamoylacetylphenol Glucuronide [periplasm]

984. Glucuronate transport in via proton symport 2-Sulfamoylacetylphenol Glucuronide, periplasmatic (SMAP_GLCt2pp)
   proton [periplasm] + 2-Sulfamoylacetylphenol Glucuronide [periplasm] → proton [cytosol] + 2-Sulfamoylacetylphenol Glucuronide [cytosol]

985. beta-glucuronidase reaction product export 2-Sulfamoylacetylphenol, periplasmatic (SMAPtepp)
   2-Sulfamoylacetylphenol [cytosol] → 2-Sulfamoylacetylphenol [periplasm]

986. 2-Sulfamoylacetylphenol diffusion extracellular to periplasm (SMAPtex)
   2-Sulfamoylacetylphenol [extracellular space] ⇌ 2-Sulfamoylacetylphenol [periplasm]

987. beta-glucuronidase reaction product export simvastatin dihydroxy acid form, periplasmatic (SMVACIDtepp)
   simvastatin dihydroxy acid form [cytosol] → simvastatin dihydroxy acid form [periplasm]

988. simvastatin dihydroxy acid form diffusion extracellular to periplasm (SMVACIDtex)
   simvastatin dihydroxy acid form [extracellular space] ⇌ simvastatin dihydroxy acid form [periplasm]

989. SN38 glucuronide diffusion extracellular to periplasm (SN38Gtex)
   SN38 glucuronide [extracellular space] ⇌ SN38 glucuronide [periplasm]

990. Glucuronate transport in via proton symport SN38 glucuronide, periplasmatic (SN38Gt2pp)
   proton [periplasm] + SN38 glucuronide [periplasm] → proton [cytosol] + SN38 glucuronide [cytosol]

991. beta-glucuronidase reaction product export SN-38 (active metabolite of irinotecan), periplasmatic (SN38tepp)
   SN-38 [cytosol] → SN-38 [periplasm]

992. SN-38 diffusion extracellular to periplasm (SN38tex)
   SN-38 [extracellular space] ⇌ SN-38 [periplasm]

993. sulfate diffusion extracellular to periplasm (SO4tex)
   sulfate [extracellular space] ⇌ sulfate [periplasm]

994. sulfate transport in via proton symport, periplasmatic (SO4t2pp)
   proton [periplasm] + sulfate [periplasm] ⇌ proton [cytosol] + sulfate [cytosol]

995. sulfate transport via ABC system, periplasmatic (SULabcpp), EC 3.6.3.25
   ATP [cytosol] + Water [cytosol] + sulfate [periplasm] → ADP [cytosol] + proton [cytosol] + hydrogenphosphate [cytosol] + sulfate [cytosol]

996. Spermidine diffusion extracellular to periplasm (SPMDtex)
   Spermidine [extracellular space] ⇌ Spermidine [periplasm]

997. spermidine transport via ABC system, periplasmatic (SPMDabcpp), EC 3.6.3.31
   ATP [cytosol] + Water [cytosol] + Spermidine [periplasm] → ADP [cytosol] + proton [cytosol] + hydrogenphosphate [cytosol] + Spermidine [cytosol]

998. Sulfinpyrazone Glucuronide diffusion extracellular to periplasm (SPZ_GLCtex)
   Sulfinpyrazone Glucuronide [extracellular space] ⇌ Sulfinpyrazone Glucuronide [periplasm]

999. Glucuronate transport in via proton symport Sulfinpyrazone Glucuronide, periplasmatic (SPZ_GLCt2pp)
   proton [periplasm] + Sulfinpyrazone Glucuronide [periplasm] → proton [cytosol] + Sulfinpyrazone Glucuronide [cytosol]

1000. Sulfinpyrazone Sulfone Glucuronide diffusion extracellular to periplasm (SPZ_SFN_GLCtex)
   Sulfinpyrazone Sulfone Glucuronide [extracellular space] ⇌ Sulfinpyrazone Sulfone Glucuronide [periplasm]

1001. Glucuronate transport in via proton symport Sulfinpyrazone Sulfone Glucuronide, periplasmatic (SPZ_SFN_GLCt2pp)
   proton [periplasm] + Sulfinpyrazone Sulfone Glucuronide [periplasm] → proton [cytosol] + Sulfinpyrazone Sulfone Glucuronide [cytosol]

1002. beta-glucuronidase reaction product export Sulfinpyrazone Sulfone, periplasmatic (SPZ_SFNtepp)
   Sulfinpyrazone Sulfone [cytosol] → Sulfinpyrazone Sulfone [periplasm]

1003. Sulfinpyrazone Sulfone diffusion extracellular to periplasm (SPZ_SFNtex)
   Sulfinpyrazone Sulfone [extracellular space] ⇌ Sulfinpyrazone Sulfone [periplasm]

1004. beta-glucuronidase reaction product export Sulfinpyrazone, periplasmatic (SPZtepp)
   Sulfinpyrazone [cytosol] → Sulfinpyrazone [periplasm]

1005. Sulfinpyrazone diffusion extracellular to periplasm (SPZtex)
   Sulfinpyrazone [extracellular space] ⇌ Sulfinpyrazone [periplasm]

1006. Sitagliptin M3 (Ether Glucuronide Conjugate Of A Hydroxylated Derivative) diffusion extracellular to periplasm (STG_M3tex)
   Sitagliptin M3 (Ether Glucuronide Conjugate Of A Hydroxylated Derivative) [extracellular space] ⇌ Sitagliptin M3 (Ether Glucuronide Conjugate Of A Hydroxylated Derivative) [periplasm]

1007. Glucuronate transport in via proton symport Sitagliptin M3 (Ether Glucuronide Conjugate Of A Hydroxylated Derivative), periplasm... <Preview truncated at 128 characters> (STG_M3t2pp)
   proton [periplasm] + Sitagliptin M3 (Ether Glucuronide Conjugate Of A Hydroxylated Derivative) [periplasm] → proton [cytosol] + Sitagliptin M3 (Ether Glucuronide Conjugate Of A Hydroxylated Derivative) [cytosol]

1008. Sitagliptin M4 (N-Carbomyl Glucuronide Conjugate) diffusion extracellular to periplasm (STG_M4tex)
   Sitagliptin M4 (N-Carbomyl Glucuronide Conjugate) [extracellular space] ⇌ Sitagliptin M4 (N-Carbomyl Glucuronide Conjugate) [periplasm]

1009. Glucuronate transport in via proton symport Sitagliptin M4 (N-Carbomyl Glucuronide Conjugate), periplasmatic (STG_M4t2pp)
   proton [periplasm] + Sitagliptin M4 (N-Carbomyl Glucuronide Conjugate) [periplasm] → proton [cytosol] + Sitagliptin M4 (N-Carbomyl Glucuronide Conjugate) [cytosol]

1010. beta-glucuronidase reaction product export Sitagliptin, periplasmatic (STGtepp)
   Sitagliptin [cytosol] → Sitagliptin [periplasm]

1011. Sitagliptin diffusion extracellular to periplasm (STGtex)
   Sitagliptin [extracellular space] ⇌ Sitagliptin [periplasm]

1012. Sucrose diffusion extracellular to periplasm (SUCRtex)
   Sucrose [extracellular space] ⇌ Sucrose [periplasm]

1013. sucrose transport via PEP:Pyr PTS, periplasmatic (SUCptspp)
   Phosphoenolpyruvate [cytosol] + Sucrose [periplasm] → Pyruvate [cytosol] + Sucrose 6-phosphate [cytosol]

1014. sulfoacetate diffusion extracellular to periplasm (SULFACtex)
   sulfoacetate [extracellular space] ⇌ sulfoacetate [periplasm]

1015. sulfoacetate transport via ABC system, periplasmatic (SULFACabcpp)
   ATP [cytosol] + Water [cytosol] + sulfoacetate [periplasm] → ADP [cytosol] + proton [cytosol] + hydrogenphosphate [cytosol] + sulfoacetate [cytosol]

1016. S-4-Hydroxywarfarin Glucuronate diffusion extracellular to periplasm (S_4OH_WARF_GLCtex)
   S-4-Hydroxywarfarin Glucuronate [extracellular space] ⇌ S-4-Hydroxywarfarin Glucuronate [periplasm]

1017. Glucuronate transport in via proton symport S-4-Hydroxywarfarin Glucuronate, periplasmatic (S_4OH_WARF_GLCt2pp)
   S-4-Hydroxywarfarin Glucuronate [periplasm] + proton [periplasm] → S-4-Hydroxywarfarin Glucuronate [cytosol] + proton [cytosol]

1018. beta-glucuronidase reaction product export S-4-Hydroxywarfarin, periplasmatic (S_4OH_WARFtepp)
   S-4-Hydroxywarfarin [cytosol] → S-4-Hydroxywarfarin [periplasm]

1019. S-4-Hydroxywarfarin diffusion extracellular to periplasm (S_4OH_WARFtex)
   S-4-Hydroxywarfarin [extracellular space] ⇌ S-4-Hydroxywarfarin [periplasm]

1020. S-6-Hydroxywarfarin Glucuronate diffusion extracellular to periplasm (S_6OH_WARF_GLCtex)
   S-6-Hydroxywarfarin Glucuronate [extracellular space] ⇌ S-6-Hydroxywarfarin Glucuronate [periplasm]

1021. Glucuronate transport in via proton symport S-6-Hydroxywarfarin Glucuronate, periplasmatic (S_6OH_WARF_GLCt2pp)
   S-6-Hydroxywarfarin Glucuronate [periplasm] + proton [periplasm] → S-6-Hydroxywarfarin Glucuronate [cytosol] + proton [cytosol]

1022. beta-glucuronidase reaction product export S-6-Hydroxywarfarin, periplasmatic (S_6OH_WARFtepp)
   S-6-Hydroxywarfarin [cytosol] → S-6-Hydroxywarfarin [periplasm]

1023. S-6-Hydroxywarfarin diffusion extracellular to periplasm (S_6OH_WARFtex)
   S-6-Hydroxywarfarin [extracellular space] ⇌ S-6-Hydroxywarfarin [periplasm]

1024. D-Tagaturonate diffusion extracellular to periplasm (TAGURtex)
   D-Tagaturonate [extracellular space] ⇌ D-Tagaturonate [periplasm]

1025. D-Tagaturonate transport via ABC system, periplasmatic (TAGURabcpp)
   ATP [cytosol] + Water [cytosol] + D-Tagaturonate [periplasm] → ADP [cytosol] + proton [cytosol] + hydrogenphosphate [cytosol] + D-Tagaturonate [cytosol]

1026. N-(2-Methyl-3-Chlorophenyl)-Anthranilic Acid diffusion extracellular to periplasm (TATtex)
   N-(2-Methyl-3-Chlorophenyl)-Anthranilic Acid [extracellular space] ⇌ N-(2-Methyl-3-Chlorophenyl)-Anthranilic Acid [periplasm]

1027. Glucuronate transport in via proton symport N-(2-Methyl-3-Chlorophenyl)-Anthranilic Acid, periplasmatic (TATt2pp)
   proton [periplasm] + N-(2-Methyl-3-Chlorophenyl)-Anthranilic Acid [periplasm] → proton [cytosol] + N-(2-Methyl-3-Chlorophenyl)-Anthranilic Acid [cytosol]

1028. Taurine diffusion extracellular to periplasm (TAURtex)
   Taurine [extracellular space] ⇌ Taurine [periplasm]

1029. taurine transport via ABC system, periplasmatic (TAURabcpp), EC 3.6.3.36
   ATP [cytosol] + Water [cytosol] + Taurine [periplasm] → ADP [cytosol] + proton [cytosol] + hydrogenphosphate [cytosol] + Taurine [cytosol]

1030. Taurocholate diffusion extracellular to periplasm (TCHOLAtex)
   taurocholate [extracellular space] ⇌ taurocholate [periplasm]

1031. taurochenodeoxycholate diffusion extracellular to periplasm (TDCHOLAtex)
   taurochenodeoxycholate [extracellular space] ⇌ taurochenodeoxycholate [periplasm]

1032. Taurodeoxycholic acid diffusion extracellular to periplasm (TDECHOLAtex)
   Taurodeoxycholic acid [extracellular space] ⇌ Taurodeoxycholic acid [periplasm]

1033. Troglitazone Glucuronide diffusion extracellular to periplasm (TGZ_GLCtex)
   Troglitazone Glucuronide [extracellular space] ⇌ Troglitazone Glucuronide [periplasm]

1034. Glucuronate transport in via proton symport Troglitazone Glucuronide, periplasmatic (TGZ_GLCt2pp)
   proton [periplasm] + Troglitazone Glucuronide [periplasm] → proton [cytosol] + Troglitazone Glucuronide [cytosol]

1035. beta-glucuronidase reaction product export Troglitazone, periplasmatic (TGZtepp)
   Troglitazone [cytosol] → Troglitazone [periplasm]

1036. Troglitazone diffusion extracellular to periplasm (TGZtex)
   Troglitazone [extracellular space] ⇌ Troglitazone [periplasm]

1037. Tetrahydrofolate secretion, periplasmatic (THFtepp)
   5,6,7,8-Tetrahydrofolate [cytosol] → 5,6,7,8-Tetrahydrofolate [periplasm]

1038. 5,6,7,8-Tetrahydrofolate diffusion extracellular to periplasm (THFtex)
   5,6,7,8-Tetrahydrofolate [extracellular space] ⇌ 5,6,7,8-Tetrahydrofolate [periplasm]

1039. Thiamin diffusion extracellular to periplasm (THMtex)
   Thiamin [extracellular space] ⇌ Thiamin [periplasm]

1040. thiamine transport via ABC system, periplasmatic (THMabcpp)
   ATP [cytosol] + Water [cytosol] + Thiamin [periplasm] → ADP [cytosol] + proton [cytosol] + hydrogenphosphate [cytosol] + Thiamin [cytosol]

1041. Thiamine export via diffusion, periplasmatic (THMtepp)
   Thiamin [cytosol] → Thiamin [periplasm]

1042. L-threonine diffusion extracellular to periplasm (THR_Ltex)
   L-threonine [extracellular space] ⇌ L-threonine [periplasm]

1043. L-threonine reversible transport via proton symport, periplasmatic (THRt2rpp)
   proton [periplasm] + L-threonine [periplasm] ⇌ proton [cytosol] + L-threonine [cytosol]

1044. beta-glucuronidase reaction product export thiomethyl-sulphoxide-conjugate-acetaminophen, periplasmatic (THSACMPtepp)
   thiomethyl-sulphoxide-conjugate-acetaminophen [cytosol] → thiomethyl-sulphoxide-conjugate-acetaminophen [periplasm]

1045. thiomethyl-sulphoxide-conjugate-acetaminophen diffusion extracellular to periplasm (THSACMPtex)
   thiomethyl-sulphoxide-conjugate-acetaminophen [extracellular space] ⇌ thiomethyl-sulphoxide-conjugate-acetaminophen [periplasm]

1046. Thymidine diffusion extracellular to periplasm (THYMDtex)
   Thymidine [extracellular space] ⇌ Thymidine [periplasm]

1047. Thymidine Transport in via Proton Symport Reversible, periplasmatic (THMDt2rpp)
   proton [periplasm] + Thymidine [periplasm] ⇌ proton [cytosol] + Thymidine [cytosol]

1048. Thymidine Transport in via Sodium Symport, periplasmatic (THMDt4pp)
   Sodium [periplasm] + Thymidine [periplasm] → Sodium [cytosol] + Thymidine [cytosol]

1049. beta-glucuronidase reaction product export Tolfenamic Acid 1A, periplasmatic (TLF_A_1Atepp)
   Tolfenamic Acid 1A [cytosol] → Tolfenamic Acid 1A [periplasm]

1050. Tolfenamic Acid 1A diffusion extracellular to periplasm (TLF_A_1Atex)
   Tolfenamic Acid 1A [extracellular space] ⇌ Tolfenamic Acid 1A [periplasm]

1051. beta-glucuronidase reaction product export Tolfenamic Acid 1B, periplasmatic (TLF_A_1Btepp)
   Tolfenamic Acid 1B [cytosol] → Tolfenamic Acid 1B [periplasm]

1052. Tolfenamic Acid 1B diffusion extracellular to periplasm (TLF_A_1Btex)
   Tolfenamic Acid 1B [extracellular space] ⇌ Tolfenamic Acid 1B [periplasm]

1053. beta-glucuronidase reaction product export Tolfenamic Acid 1X, periplasmatic (TLF_A_1Xtepp)
   Tolfenamic Acid 1X [cytosol] → Tolfenamic Acid 1X [periplasm]

1054. Tolfenamic Acid 1X diffusion extracellular to periplasm (TLF_A_1Xtex)
   Tolfenamic Acid 1X [extracellular space] ⇌ Tolfenamic Acid 1X [periplasm]

1055. beta-glucuronidase reaction product export Tolfenamic Acid 2A, periplasmatic (TLF_A_2Atepp)
   Tolfenamic Acid 2A [cytosol] → Tolfenamic Acid 2A [periplasm]

1056. Tolfenamic Acid 2A diffusion extracellular to periplasm (TLF_A_2Atex)
   Tolfenamic Acid 2A [extracellular space] ⇌ Tolfenamic Acid 2A [periplasm]

1057. beta-glucuronidase reaction product export Tolfenamic Acid 2, periplasmatic (TLF_A_2tepp)
   Tolfenamic Acid 2 [cytosol] → Tolfenamic Acid 2 [periplasm]

1058. Tolfenamic Acid 2 diffusion extracellular to periplasm (TLF_A_2tex)
   Tolfenamic Acid 2 [extracellular space] ⇌ Tolfenamic Acid 2 [periplasm]

1059. beta-glucuronidase reaction product export Tolfenamic Acid 3, periplasmatic (TLF_A_3tepp)
   Tolfenamic Acid 3 [cytosol] → Tolfenamic Acid 3 [periplasm]

1060. Tolfenamic Acid 3 diffusion extracellular to periplasm (TLF_A_3tex)
   Tolfenamic Acid 3 [extracellular space] ⇌ Tolfenamic Acid 3 [periplasm]

1061. beta-glucuronidase reaction product export Tolfenamic Acid 4, periplasmatic (TLF_A_4tepp)
   Tolfenamic Acid 4 [cytosol] → Tolfenamic Acid 4 [periplasm]

1062. Tolfenamic Acid 4 diffusion extracellular to periplasm (TLF_A_4tex)
   Tolfenamic Acid 4 [extracellular space] ⇌ Tolfenamic Acid 4 [periplasm]

1063. N-(2-Hydroxymethyl-3-Chlorophenyl)-Anthranilic Acid  diffusion extracellular to periplasm (TLF_A_M1tex)
   N-(2-Hydroxymethyl-3-Chlorophenyl)-Anthranilic Acid [extracellular space] ⇌ N-(2-Hydroxymethyl-3-Chlorophenyl)-Anthranilic Acid [periplasm]

1064. Glucuronate transport in via proton symport N-(2-Hydroxymethyl-3-Chlorophenyl)-Anthranilic Acid, periplasmatic (TLF_A_M1t2pp)
   proton [periplasm] + N-(2-Hydroxymethyl-3-Chlorophenyl)-Anthranilic Acid [periplasm] → proton [cytosol] + N-(2-Hydroxymethyl-3-Chlorophenyl)-Anthranilic Acid [cytosol]

1065. N-(2-Hydroxymethyl-3-Chloro-4-Hydroxyphenyl)-Anthranilic Acid  diffusion extracellular to periplasm (TLF_A_M2tex)
   N-(2-Hydroxymethyl-3-Chloro-4-Hydroxyphenyl)-Anthranilic Acid [extracellular space] ⇌ N-(2-Hydroxymethyl-3-Chloro-4-Hydroxyphenyl)-Anthranilic Acid [periplasm]

1066. Glucuronate transport in via proton symport N-(2-Hydroxymethyl-3-Chloro-4-Hydroxyphenyl)-Anthranilic Acid, periplasmatic (TLF_A_M2t2pp)
   proton [periplasm] + N-(2-Hydroxymethyl-3-Chloro-4-Hydroxyphenyl)-Anthranilic Acid [periplasm] → proton [cytosol] + N-(2-Hydroxymethyl-3-Chloro-4-Hydroxyphenyl)-Anthranilic Acid [cytosol]

1067. N-(2-Formyl-3-Chlorophenyl) Anthranilic Acid  diffusion extracellular to periplasm (TLF_A_M3tex)
   N-(2-Formyl-3-Chlorophenyl) Anthranilic Acid [extracellular space] ⇌ N-(2-Formyl-3-Chlorophenyl) Anthranilic Acid [periplasm]

1068. Glucuronate transport in via proton symport N-(2-Formyl-3-Chlorophenyl) Anthranilic Acid, periplasmatic (TLF_A_M3t2pp)
   proton [periplasm] + N-(2-Formyl-3-Chlorophenyl) Anthranilic Acid [periplasm] → proton [cytosol] + N-(2-Formyl-3-Chlorophenyl) Anthranilic Acid [cytosol]

1069. Tolfenamic Acid M4A diffusion extracellular to periplasm (TLF_A_M4Atex)
   Tolfenamic Acid M4A [extracellular space] ⇌ Tolfenamic Acid M4A [periplasm]

1070. Glucuronate transport in via proton symport Tolfenamic Acid M4A, periplasmatic (TLF_A_M4At2pp)
   proton [periplasm] + Tolfenamic Acid M4A [periplasm] → proton [cytosol] + Tolfenamic Acid M4A [cytosol]

1071. N-(2-Methyl-3- Chloro-4-Hydroxyphenyl)-Anthranilic Acid  diffusion extracellular to periplasm (TLF_A_M4tex)
   N-(2-Methyl-3- Chloro-4-Hydroxyphenyl)-Anthranilic Acid [extracellular space] ⇌ N-(2-Methyl-3- Chloro-4-Hydroxyphenyl)-Anthranilic Acid [periplasm]

1072. Glucuronate transport in via proton symport N-(2-Methyl-3- Chloro-4-Hydroxyphenyl)-Anthranilic Acid, periplasmatic (TLF_A_M4t2pp)
   proton [periplasm] + N-(2-Methyl-3- Chloro-4-Hydroxyphenyl)-Anthranilic Acid [periplasm] → proton [cytosol] + N-(2-Methyl-3- Chloro-4-Hydroxyphenyl)-Anthranilic Acid [cytosol]

1073. Tolfenamic Acid M5A diffusion extracellular to periplasm (TLF_A_M5Atex)
   Tolfenamic Acid M5A [extracellular space] ⇌ Tolfenamic Acid M5A [periplasm]

1074. Glucuronate transport in via proton symport Tolfenamic Acid M5A, periplasmatic (TLF_A_M5At2pp)
   proton [periplasm] + Tolfenamic Acid M5A [periplasm] → proton [cytosol] + Tolfenamic Acid M5A [cytosol]

1075. Tolfenamic Acid M5B diffusion extracellular to periplasm (TLF_A_M5Btex)
   Tolfenamic Acid M5B [extracellular space] ⇌ Tolfenamic Acid M5B [periplasm]

1076. Glucuronate transport in via proton symport Tolfenamic Acid M5B, periplasmatic (TLF_A_M5Bt2pp)
   proton [periplasm] + Tolfenamic Acid M5B [periplasm] → proton [cytosol] + Tolfenamic Acid M5B [cytosol]

1077. N-(2-Methyl-3-Chloro-5-Hydroxyphenyl)-Anthranilic Acid  diffusion extracellular to periplasm (TLF_A_M5tex)
   N-(2-Methyl-3-Chloro-5-Hydroxyphenyl)-Anthranilic Acid [extracellular space] ⇌ N-(2-Methyl-3-Chloro-5-Hydroxyphenyl)-Anthranilic Acid [periplasm]

1078. Glucuronate transport in via proton symport N-(2-Methyl-3-Chloro-5-Hydroxyphenyl)-Anthranilic Acid, periplasmatic (TLF_A_M5t2pp)
   proton [periplasm] + N-(2-Methyl-3-Chloro-5-Hydroxyphenyl)-Anthranilic Acid [periplasm] → proton [cytosol] + N-(2-Methyl-3-Chloro-5-Hydroxyphenyl)-Anthranilic Acid [cytosol]

1079. beta-glucuronidase reaction product export N-(2-Methyl-3-Chloro-5-Hydroxyphenyl)-Anthranilic Acid, periplasmatic (TLF_A_M5tepp)
   N-(2-Methyl-3-Chloro-5-Hydroxyphenyl)-Anthranilic Acid [cytosol] → N-(2-Methyl-3-Chloro-5-Hydroxyphenyl)-Anthranilic Acid [periplasm]

1080. N-(2-Carboxy-3-Chlorophenyl)-Anthranilic Acid  diffusion extracellular to periplasm (TLF_A_M6tex)
   N-(2-Carboxy-3-Chlorophenyl)-Anthranilic Acid [extracellular space] ⇌ N-(2-Carboxy-3-Chlorophenyl)-Anthranilic Acid [periplasm]

1081. Glucuronate transport in via proton symport N-(2-Carboxy-3-Chlorophenyl)-Anthranilic Acid, periplasmatic (TLF_A_M6t2pp)
   proton [periplasm] + N-(2-Carboxy-3-Chlorophenyl)-Anthranilic Acid [periplasm] → proton [cytosol] + N-(2-Carboxy-3-Chlorophenyl)-Anthranilic Acid [cytosol]

1082. N-(2-Methyl-3-Chloro-4-Metoxyphenyl)-Anthranilic Acid  diffusion extracellular to periplasm (TLF_A_M9tex)
   N-(2-Methyl-3-Chloro-4-Metoxyphenyl)-Anthranilic Acid [extracellular space] ⇌ N-(2-Methyl-3-Chloro-4-Metoxyphenyl)-Anthranilic Acid [periplasm]

1083. Glucuronate transport in via proton symport N-(2-Methyl-3-Chloro-4-Metoxyphenyl)-Anthranilic Acid, periplasmatic (TLF_A_M9t2pp)
   proton [periplasm] + N-(2-Methyl-3-Chloro-4-Metoxyphenyl)-Anthranilic Acid [periplasm] → proton [cytosol] + N-(2-Methyl-3-Chloro-4-Metoxyphenyl)-Anthranilic Acid [cytosol]

1084. beta-glucuronidase reaction product export Tolfenamic Acid, periplasmatic (TLF_Atepp)
   Tolfenamic Acid [cytosol] → Tolfenamic Acid [periplasm]

1085. Tolfenamic Acid diffusion extracellular to periplasm (TLF_Atex)
   Tolfenamic Acid [extracellular space] ⇌ Tolfenamic Acid [periplasm]

1086. Telmisartan Glucuronide diffusion extracellular to periplasm (TLMS_GLCtex)
   Telmisartan Glucuronide [extracellular space] ⇌ Telmisartan Glucuronide [periplasm]

1087. Glucuronate transport in via proton symport Telmisartan Glucuronide, periplasmatic (TLMS_GLCt2pp)
   proton [periplasm] + Telmisartan Glucuronide [periplasm] → proton [cytosol] + Telmisartan Glucuronide [cytosol]

1088. beta-glucuronidase reaction product export Telmisartan, periplasmatic (TLMStepp)
   Telmisartan [cytosol] → Telmisartan [periplasm]

1089. Telmisartan diffusion extracellular to periplasm (TLMStex)
   Telmisartan [extracellular space] ⇌ Telmisartan [periplasm]

1090. beta-glucuronidase reaction product export thiomethyl-conjugate-acetaminophen, periplasmatic (TMACMPtepp)
   thiomethyl-conjugate-acetaminophen [cytosol] → thiomethyl-conjugate-acetaminophen [periplasm]

1091. thiomethyl-conjugate-acetaminophen diffusion extracellular to periplasm (TMACMPtex)
   thiomethyl-conjugate-acetaminophen [extracellular space] ⇌ thiomethyl-conjugate-acetaminophen [periplasm]

1092. Trimethylamine N-oxide diffusion extracellular to periplasm (TMAOtex)
   Trimethylamine N-oxide [extracellular space] ⇌ Trimethylamine N-oxide [periplasm]

1093. trimethylamine diffusion extracellular to periplasm (TMAtex)
   trimethylamine [extracellular space] ⇌ trimethylamine [periplasm]

1094. Tolcapone N-Acetyl Amino Glucuronide diffusion extracellular to periplasm (TOLCP_AC_GLCtex)
   Tolcapone N-Acetyl Amino Glucuronide [extracellular space] ⇌ Tolcapone N-Acetyl Amino Glucuronide [periplasm]

1095. Glucuronate transport in via proton symport Tolcapone N-Acetyl Amino Glucuronide, periplasmatic (TOLCP_AC_GLCt2pp)
   proton [periplasm] + Tolcapone N-Acetyl Amino Glucuronide [periplasm] → proton [cytosol] + Tolcapone N-Acetyl Amino Glucuronide [cytosol]

1096. beta-glucuronidase reaction product export Tolcapone N-Acetyl Amino Metabolite, periplasmatic (TOLCP_ACtepp)
   Tolcapone N-Acetyl Amino Metabolite [cytosol] → Tolcapone N-Acetyl Amino Metabolite [periplasm]

1097. Tolcapone N-Acetyl Amino Metabolite diffusion extracellular to periplasm (TOLCP_ACtex)
   Tolcapone N-Acetyl Amino Metabolite [extracellular space] ⇌ Tolcapone N-Acetyl Amino Metabolite [periplasm]

1098. Tolcapone Amine Glucuronide diffusion extracellular to periplasm (TOLCP_AM_GLCtex)
   Tolcapone Amine Glucuronide [extracellular space] ⇌ Tolcapone Amine Glucuronide [periplasm]

1099. Glucuronate transport in via proton symport Tolcapone Amine Glucuronide, periplasmatic (TOLCP_AM_GLCt2pp)
   proton [periplasm] + Tolcapone Amine Glucuronide [periplasm] → proton [cytosol] + Tolcapone Amine Glucuronide [cytosol]

1100. beta-glucuronidase reaction product export Tolcapone Amine Derivative, periplasmatic (TOLCP_AMtepp)
   Tolcapone Amine Derivative [cytosol] → Tolcapone Amine Derivative [periplasm]

1101. Tolcapone Amine Derivative diffusion extracellular to periplasm (TOLCP_AMtex)
   Tolcapone Amine Derivative [extracellular space] ⇌ Tolcapone Amine Derivative [periplasm]

1102. Tolcapone 3-Beta-D-Glucuronide diffusion extracellular to periplasm (TOLCP_GLCtex)
   Tolcapone 3-Beta-D-Glucuronide [extracellular space] ⇌ Tolcapone 3-Beta-D-Glucuronide [periplasm]

1103. Glucuronate transport in via proton symport Tolcapone 3-Beta-D-Glucuronide, periplasmatic (TOLCP_GLCt2pp)
   proton [periplasm] + Tolcapone 3-Beta-D-Glucuronide [periplasm] → proton [cytosol] + Tolcapone 3-Beta-D-Glucuronide [cytosol]

1104. beta-glucuronidase reaction product export Tolcapone?Ñ?è, periplasmatic (TOLCPtepp)
   Tolcapone [cytosol] → Tolcapone [periplasm]

1105. Tolcapone?Ñ?è diffusion extracellular to periplasm (TOLCPtex)
   Tolcapone [extracellular space] ⇌ Tolcapone [periplasm]

1106. beta-glucuronidase reaction product export Tempol Hydroxylamine, periplasmatic (TPNOHtepp)
   Tempol Hydroxylamine [cytosol] → Tempol Hydroxylamine [periplasm]

1107. Tempol Hydroxylamine diffusion extracellular to periplasm (TPNOHtex)
   Tempol Hydroxylamine [extracellular space] ⇌ Tempol Hydroxylamine [periplasm]

1108. Tempol 1-O-Glucuronide And 4-O-Glucoside diffusion extracellular to periplasm (TPNO_1GLC_4Gtex)
   Tempol 1-O-Glucuronide And 4-O-Glucoside [extracellular space] ⇌ Tempol 1-O-Glucuronide And 4-O-Glucoside [periplasm]

1109. Glucuronate transport in via proton symport Tempol 1-O-Glucuronide And 4-O-Glucoside, periplasmatic (TPNO_1GLC_4Gt2pp)
   proton [periplasm] + Tempol 1-O-Glucuronide And 4-O-Glucoside [periplasm] → proton [cytosol] + Tempol 1-O-Glucuronide And 4-O-Glucoside [cytosol]

1110. Tempol 4-O-Glucuronide diffusion extracellular to periplasm (TPNO_4GLCtex)
   Tempol 4-O-Glucuronide [extracellular space] ⇌ Tempol 4-O-Glucuronide [periplasm]

1111. Glucuronate transport in via proton symport Tempol 4-O-Glucuronide, periplasmatic (TPNO_4GLCt2pp)
   proton [periplasm] + Tempol 4-O-Glucuronide [periplasm] → proton [cytosol] + Tempol 4-O-Glucuronide [cytosol]

1112. beta-glucuronidase reaction product export Tempol 4-O-Glucoside, periplasmatic (TPNO_4Gtepp)
   Tempol 4-O-Glucoside [cytosol] → Tempol 4-O-Glucoside [periplasm]

1113. Tempol 4-O-Glucoside diffusion extracellular to periplasm (TPNO_4Gtex)
   Tempol 4-O-Glucoside [extracellular space] ⇌ Tempol 4-O-Glucoside [periplasm]

1114. Trehalose diffusion extracellular to periplasm (TREtex)
   Trehalose [extracellular space] ⇌ Trehalose [periplasm]

1115. trehalose transport via PEP:Pyr PTS, periplasmatic (TREptspp), EC 2.7.1.69
   Phosphoenolpyruvate [cytosol] + Trehalose [periplasm] → Pyruvate [cytosol] + alpha,alpha-Trehalose 6-phosphate [cytosol]

1116. L-tryptophan diffusion extracellular to periplasm (TRP_Ltex)
   L-tryptophan [extracellular space] ⇌ L-tryptophan [periplasm]

1117. L-tryptophan reversible transport via proton symport, periplasmatic (TRPt2rpp)
   proton [periplasm] + L-tryptophan [periplasm] ⇌ proton [cytosol] + L-tryptophan [cytosol]

1118. thiomethyl-sulphoxide-acetaminophen-glucuronide diffusion extracellular to periplasm (TSACMGLUCtex)
   thiomethyl-sulphoxide-acetaminophen-glucuronide [extracellular space] ⇌ thiomethyl-sulphoxide-acetaminophen-glucuronide [periplasm]

1119. Glucuronate transport in via proton symport thiomethyl-sulphoxide-acetaminophen-glucuronide, periplasmatic (TSACMGLUCt2pp)
   proton [periplasm] + thiomethyl-sulphoxide-acetaminophen-glucuronide [periplasm] → proton [cytosol] + thiomethyl-sulphoxide-acetaminophen-glucuronide [cytosol]

1120. thiosulfate(2-) diffusion extracellular to periplasm (TSULtex)
   thiosulfate(2-) [extracellular space] ⇌ thiosulfate(2-) [periplasm]

1121. thiosulfate transport via ABC system, periplasmatic (TSULabcpp), EC 3.6.3.25
   ATP [cytosol] + Water [cytosol] + thiosulfate(2-) [periplasm] → ADP [cytosol] + proton [cytosol] + hydrogenphosphate [cytosol] + thiosulfate(2-) [cytosol]

1122. tetradecanoate (n-C14:0) diffusion extracellular to periplasm (TTDCAtex)
   tetradecanoate (n-C14:0) [extracellular space] ⇌ tetradecanoate (n-C14:0) [periplasm]

1123. Tetradecanoate transport via proton symport, periplasmatic (TTDCAt2pp)
   proton [periplasm] + tetradecanoate (n-C14:0) [periplasm] → proton [cytosol] + tetradecanoate (n-C14:0) [cytosol]

1124. L-tyrosine diffusion extracellular to periplasm (TYR_Ltex)
   L-tyrosine [extracellular space] ⇌ L-tyrosine [periplasm]

1125. L-tyrosine reversible transport via proton symport, periplasmatic (TYRt2rpp)
   proton [periplasm] + L-tyrosine [periplasm] ⇌ proton [cytosol] + L-tyrosine [cytosol]

1126. uracil diffusion extracellular to periplasm (URAtex)
   uracil [extracellular space] ⇌ uracil [periplasm]

1127. uracil transport in via proton symport, periplasmatic (URAt2pp)
   proton [periplasm] + uracil [periplasm] → proton [cytosol] + uracil [cytosol]

1128. Uridine diffusion extracellular to periplasm (URItex)
   Uridine [extracellular space] ⇌ Uridine [periplasm]

1129. Uridine Transport in via Proton Symport Reversible, periplasmatic (URIt2rpp)
   proton [periplasm] + Uridine [periplasm] ⇌ proton [cytosol] + Uridine [cytosol]

1130. Uridine Transport in via Sodium Symport, periplasmatic (URIt4pp)
   Sodium [periplasm] + Uridine [periplasm] → Sodium [cytosol] + Uridine [cytosol]

1131. L-valine diffusion extracellular to periplasm (VAL_Ltex)
   L-valine [extracellular space] ⇌ L-valine [periplasm]

1132. L-valine transport via ABC system, periplasmatic (VALabcpp)
   ATP [cytosol] + Water [cytosol] + L-valine [periplasm] → ADP [cytosol] + proton [cytosol] + hydrogenphosphate [cytosol] + L-valine [cytosol]

1133. L-valine reversible transport via proton symport, periplasmatic (VALt2rpp)
   proton [periplasm] + L-valine [periplasm] ⇌ proton [cytosol] + L-valine [cytosol]

1134. Xanthine diffusion extracellular to periplasm (XANtex)
   Xanthine [extracellular space] ⇌ Xanthine [periplasm]

1135. xanthine transport in via proton symport, periplasmatic (XANt2pp)
   proton [periplasm] + Xanthine [periplasm] → proton [cytosol] + Xanthine [cytosol]

1136. aldehydo-D-xylose diffusion extracellular to periplasm (XYL_Dtex)
   aldehydo-D-xylose [extracellular space] ⇌ aldehydo-D-xylose [periplasm]

1137. D-xylose transport via ABC system, periplasmatic (XYLabcpp)
   ATP [cytosol] + Water [cytosol] + aldehydo-D-xylose [periplasm] → ADP [cytosol] + proton [cytosol] + hydrogenphosphate [cytosol] + aldehydo-D-xylose [cytosol]

1138. D-Xylose Reversible Transport, periplasmatic (XYLtpp)
   aldehydo-D-xylose [periplasm] ⇌ aldehydo-D-xylose [cytosol]

1139. Zinc diffusion extracellular to periplasm (ZN2tex)
   Zinc [extracellular space] ⇌ Zinc [periplasm]

1140. zinc transport via ABC system, periplasmatic (ZNabcpp), EC 3.6.3.5
   ATP [cytosol] + Water [cytosol] + Zinc [periplasm] → ADP [cytosol] + proton [cytosol] + hydrogenphosphate [cytosol] + Zinc [cytosol]